Arnold2014_fum2_Cold_Loopless_Cyclic (HAHerrmann/FluxSamplingCol0Fum2): aspartate synthesis
Organism: Arabidopsis thaliana
5 reactions and 11 genes.

1. Asp aminotransferase (AspAT_c), EC 2.6.1.1
   Glutamate + Oxaloacetate <-> Aspartate + alpha-Ketoglutarate, 2-Oxoglutarate  (cytosol)
   Genes: ACS12 [AT5G51690] or ACS10 [AT1G62960] or ASP4 [AT1G62800] or ASP2 [AT5G19550]

2. Asp aminotransferase (AspAT_h), EC 2.6.1.1
   Oxaloacetate + Glutamate <-> alpha-Ketoglutarate, 2-Oxoglutarate + Aspartate  (chloroplast)
   Genes: AAT [AT2G22250] or ASP5 [AT4G31990]

3. Asp aminotransferase (AspAT_m), EC 2.6.1.1
   Glutamate + Oxaloacetate -> alpha-Ketoglutarate, 2-Oxoglutarate + Aspartate  (mitochondrion)
   Genes: ASP3 [AT5G11520] or ASP1 [AT2G30970] Closed in the default model.

4. Asp aminotransferase (AspAT_p), EC 2.6.1.1
   Oxaloacetate + Glutamate -> Aspartate + alpha-Ketoglutarate, 2-Oxoglutarate  (peroxisome)
   Genes: ASP3 [AT5G11520] Closed in the default model.

5. Asnase_c, EC 3.5.1.1
   Asparagine + H2O, water -> Aspartate + Ammonia  (cytosol)
   Genes: 2*(ASPGA1 [AT5G08100]) and 2*(ASPGB1 [AT3G16150])